One subsystem of 553174.6 (emmamglass/Bacterial_Pathogens_GENRE_Database), a genome-scale metabolic model of Prevotella melaninogenica ATCC 25845: 5 reactions and 3 genes.
The model file names no subsystems; reactions are grouped by the subsystem or pathway that their identifiers have in BiGG, VMH, KEGG or MetaCyc, so a group may be only a fragment of its pathway.
The model names genes by KEGG entries, such as ctc:CTC_01387. These are probably homologs, not this organism's own genes.

- FAD + Butyryl-CoA <=> Crotonyl-CoA + FADH2 in the cytosol. Butanoyl-CoA:oxygen 2-oxidoreductase (EC 1.3.3.6, 1.3.8.1, 1.3.99.-), encoded by ctc:CTC_01387 or lkm:EFP84_03675.
- (2E)-Dodecenoyl-CoA + FADH2 => Lauroyl-CoA + FAD in the cytosol. Lauroyl-CoA:(acceptor) 2,3-oxidoreductase (EC 1.3.3.6, 1.3.99.-, 1.3.99.13), encoded by lkm:EFP84_03675.
- (2E)-Octenoyl-CoA + FADH2 => Octanoyl-CoA + FAD in the cytosol. Octanoyl-CoA:oxygen 2-oxidoreductase (EC 1.3.3.6, 1.3.99.-, 1.3.99.13), encoded by lkm:EFP84_03675.
- (2E)-Decenoyl-CoA + FADH2 => Decanoyl-CoA + FAD in the cytosol. Decanoyl-CoA:(acceptor) 2,3-oxidoreductase (EC 1.3.3.6, 1.3.99.-, 1.3.99.13), encoded by lkm:EFP84_03675.
- 1-Alcohol + NAD <=> RCHO + NADH + H+ in the cytosol. primary_alcohol:NAD+ oxidoreductase (EC 1.1.1.1, 1.1.1.71), encoded by efa:EF0111.

Genes: ctc:CTC_01387, lkm:EFP84_03675, efa:EF0111

Subsystem: Fatty Acid Degradation